One subsystem of 657310.3 (emmamglass/Bacterial_Pathogens_GENRE_Database), a genome-scale metabolic model of Enterococcus faecalis: 8 reactions and 8 genes.
The model file names no subsystems; reactions are grouped by the subsystem or pathway that their identifiers have in BiGG, VMH, KEGG or MetaCyc, so a group may be only a fragment of its pathway.
The model names genes by KEGG entries, such as ene:ENT_19400. These are probably homologs, not this organism's own genes.

1. Hydroxymethylpyrimidine Kinase (Phosphorylating), EC 2.7.1.49
   Toxopyrimidine + ATP ⇌ ADP + H+ + 4-Amino-5-phosphomethyl-2-methylpyrimidine  (cytosol)
   Genes: ene:ENT_19400

2. Hydroxymethylpyrimidine Phosphokinase, EC 2.7.4.7
   4-Amino-5-phosphomethyl-2-methylpyrimidine + ATP ⇌ ADP + 4-Amino-2-methyl-5-diphosphomethylpyrimidine  (cytosol)
   Genes: ene:ENT_19400

3. Tmp-Ppase, EC 2.5.1.3
   4-Methyl-5--2-phosphoethyl-thiazole + 4-Amino-2-methyl-5-diphosphomethylpyrimidine + H+ ⇌ Thiamine phosphate + PPi  (cytosol)
   Genes: ene:ENT_19410

4. Rxnqt-4191.D, EC 3.1.3.-, 3.1.3.100, 3.1.3.2
   H2O + Thiamine phosphate → Thiamin + Phosphate + H+  (cytosol)
   Genes: psuu:Psuf_007680 or efa:EF2973 or efd:EFD32_2695

5. Thiamine Pyrophosphokinase, EC 2.7.6.2
   ATP + Thiamin ⇌ AMP + TPP + H+  (cytosol)
   Genes: efd:EFD32_2693

6. Thiamin Diphosphate Phosphohydrolase, EC 3.6.1.15
   H2O + TPP ⇌ Phosphate + H+ + Thiamine phosphate  (cytosol)
   Genes: psuu:Psuf_007680 or efd:EFD32_2695

7. Thiamin Hydrolase, EC 3.5.99.2
   4-Methyl-5--2-hydroxyethyl-thiazole + Toxopyrimidine → H2O + Thiamin  (cytosol)
   Genes: ene:ENT_19320

8. Hydroxyethylthiazole Kinase, EC 2.7.1.50
   ATP + 4-Methyl-5--2-hydroxyethyl-thiazole ⇌ ADP + H+ + 4-Methyl-5--2-phosphoethyl-thiazole  (cytosol)
   Genes: ene:ENT_19420

Genes: ene:ENT_19410, psuu:Psuf_007680, efa:EF2973, efd:EFD32_2695, ene:ENT_19400, ene:ENT_19320, ene:ENT_19420, efd:EFD32_2693

Subsystem: Thiamine metabolism